One subsystem of Gut microbiome atlas model msp_0074, a genome-scale metabolic model of Roseburia sp. CAG:100 / Lachnospiraceae bacterium CIM:MAG 54 (metagenomic species pangenome msp_0074): 9 reactions.
The model file names no subsystems; reactions are grouped by the subsystem or pathway that their identifiers have in BiGG, VMH, KEGG or MetaCyc, so a group may be only a fragment of its pathway.

1. GTP 7,8-8,9-dihydrolase, EC 3.5.4.16
   H2O + GTP => Formamidopyrimidine nucleoside triphosphate  (cytosol)

2. Formamidopyrimidine nucleoside triphosphate 7,8-8,9-dihydrolase, EC 3.5.4.16
   H2O + Formamidopyrimidine nucleoside triphosphate <=> Formate + H+ + 2,5-Diaminopyrimidine nucleoside triphosphate  (cytosol)

3. GTP 7,8-8,9-dihydrolase, EC 3.5.4.16, 6.-.-.-
   2,5-Diaminopyrimidine nucleoside triphosphate <=> 2,5-Diamino-6-(5'-triphosphoryl-3',4'-trihydroxy-2'-oxopentyl)- amino-4-oxopyrimidine  (cytosol)

4. 2-Amino-4-hydroxy-6-(erythro-1,2,3-trihydroxypropyl), EC 3.5.4.16
   2,5-Diamino-6-(5'-triphosphoryl-3',4'-trihydroxy-2'-oxopentyl)- amino-4-oxopyrimidine => H2O + 7,8-Dihydroneopterin 3'-triphosphate  (cytosol)

5. 2-Amino-4-hydroxy-6-(erythro-1,2,3-trihydroxypropyl), EC 4.2.3.12
   7,8-Dihydroneopterin 3'-triphosphate <=> H+ + Triphosphate + 6-Pyruvoyltetrahydropterin  (cytosol)

6. 2-Amino-4-hydroxy-6-(erythro-1,2,3-trihydroxypropyl), EC 3.1.3.1
   3 H2O + 7,8-Dihydroneopterin 3'-triphosphate => 3 Phosphate + 3 H+ + Dihydroneopterin  (cytosol)

7. 2-Amino-4-hydroxy-6-(D-erythro-1,2,3-trihydroxypropyl)-7,8-, EC 4.1.2.25
   Dihydroneopterin <=> Glycolaldehyde + 6-hydroxymethyl dihydropterin  (cytosol)

8. Tetrahydrofolate:L-glutamate gamma-ligase (ADP-forming), EC 6.3.2.17
   ATP + L-Glutamate + Tetrahydrofolate => ADP + Phosphate + H+ + THF-L-glutamate  (cytosol)

9. 7,8-dihydropteroate:L-glutamate ligase (ADP-forming), EC 6.3.2.12, 6.3.2.17
   ATP + L-Glutamate + Dihydropteroate => ADP + Phosphate + H+ + Dihydrofolate  (cytosol)

Subsystem: Folate biosynthesis